Pyrimidine synthesis in Escherichia coli KTE81
Subsystem of AGORA2 Escherichia coli KTE81, a genome-scale metabolic model of Escherichia coli KTE81, version 2.01. It holds 23 reactions and 22 genes.

1. Carbamoyl-Phosphate Synthase (Glutamine-Hydrolysing) (CBPS), EC 6.3.5.5
   2 ATP + L-glutamine + H2O + Bicarbonate => 2 ADP + Carbamoyl phosphate + L-glutamate + 2 H+ + phosphate  (cytosol)
   Genes: 1182688.3.704_4.peg or 1182688.3.705_1.peg

2. aspartate carbamoyltransferase (ASPCT), EC 2.1.3.2
   L-aspartate + Carbamoyl phosphate => N-Carbamoyl-L-aspartate + H+ + phosphate  (cytosol)
   Genes: 1182688.3.499_5.peg

3. Dihydroorotase (DHORTS), EC 3.5.2.3
   (S)-dihydroorotate + H2O <=> N-Carbamoyl-L-aspartate + H+  (cytosol)
   Genes: 1182688.3.1719_6.peg

4. CTP Synthase (Glutamine) (CTPS2), EC 6.3.4.2
   ATP + L-glutamine + H2O + UTP => ADP + CTP + L-glutamate + 2 H+ + phosphate  (cytosol)
   Genes: 1182688.3.3421_19.peg

5. dihydoorotic acid dehydrogenase (quinone8) (DHORD2), EC 1.3.5.2
   (S)-dihydroorotate + Ubiquinone-8 => Orotate + Ubiquinol-8  (cytosol)
   Genes: 1182688.3.1598_12.peg

6. Orotidine-5-phosphate pyrophosphate phosphoribosyltransferase (OROTPT), EC 2.4.2.10
   Orotate + 5-Phospho-alpha-D-ribose 1-diphosphate => Orotidine 5-phosphate + Diphosphate  (cytosol)
   Genes: 1182688.3.4321_13.peg

7. Orotidine-5-Phosphate Decarboxylase (OMPDC), EC 4.1.1.23
   H+ + Orotidine 5-phosphate => CO2 + UMP  (cytosol)
   Genes: 1182688.3.1925_14.peg

8. dihydroorotic acid (menaquinone-8) (DHORD5), EC 1.3.5.2
   (S)-dihydroorotate + Menaquinone 8 => Menaquinol 8 + Orotate  (cytosol)
   Genes: 1182688.3.1598_12.peg

9. Uridine Kinase (ATP:Uridine) (URIK1), EC 2.7.1.213, 2.7.1.48
   ATP + Uridine => ADP + H+ + UMP  (cytosol)
   Genes: A1UY_RS08830 or WP_001295424.1 or (WP_000808392.1 or A1UY_RS05420)

10. cytidine kinase (dCTP:Cytidine) (URIK10), EC 2.7.1.48
   Cytidine + dCTP => CMP + dCDP + H+  (cytosol)
   Genes: A1UY_RS08830 or (A1UY_RS05420 or WP_000808392.1)

11. cytidine kinase (dUTP:Cytidine) (URIK11), EC 2.7.1.48
   Cytidine + dUTP => CMP + dUDP + H+  (cytosol)
   Genes: A1UY_RS08830 or (A1UY_RS05420 or WP_000808392.1)

12. cytidine kinase (dATP:Cytidine) (URIK12), EC 2.7.1.48
   Cytidine + dATP => CMP + dADP + H+  (cytosol)
   Genes: A1UY_RS08830 or (A1UY_RS05420 or WP_000808392.1)

13. cytidine kinase (dGTP:Cytidine) (URIK13), EC 2.7.1.48
   Cytidine + dGTP => CMP + dGDP + H+  (cytosol)
   Genes: A1UY_RS08830 or (A1UY_RS05420 or WP_000808392.1)

14. cytidine kinase (dTTP:Cytidine) (URIK14), EC 2.7.1.48
   Cytidine + dTTP => CMP + dTDP + H+  (cytosol)
   Genes: A1UY_RS08830 or (A1UY_RS05420 or WP_000808392.1)

15. uridine kinase (GTP:Uridine) (URIK2), EC 2.7.1.48
   GTP + Uridine => GDP + H+ + UMP  (cytosol)
   Genes: A1UY_RS08830 or WP_001295424.1 or (A1UY_RS05420 or WP_000808392.1)

16. uridine kinase (ITP:Uridine) (URIK3), EC 2.7.1.48
   ITP(3-) + Uridine => H+ + IDP(3-) + UMP  (cytosol)
   Genes: A1UY_RS08830 or WP_001295424.1 or (WP_000808392.1 or A1UY_RS05420)

17. uridine kinase (UTP:Uridine) (URIK4), EC 2.7.1.48
   Uridine + UTP => H+ + UDP + UMP  (cytosol)
   Genes: A1UY_RS08830 or (A1UY_RS05420 or WP_000808392.1)

18. uridine kinase (dCTP:Uridine) (URIK5), EC 2.7.1.48
   dCTP + Uridine => dCDP + H+ + UMP  (cytosol)
   Genes: A1UY_RS08830 or (A1UY_RS05420 or WP_000808392.1)

19. uridine kinase (dUTP:Uridine) (URIK6), EC 2.7.1.48
   dUTP + Uridine => dUDP + H+ + UMP  (cytosol)
   Genes: A1UY_RS08830 or (A1UY_RS05420 or WP_000808392.1)

20. uridine kinase (dATP:Uridine) (URIK7), EC 2.7.1.48
   dATP + Uridine => dADP + H+ + UMP  (cytosol)
   Genes: A1UY_RS08830 or (WP_000808392.1 or A1UY_RS05420)

21. uridine kinase (dGTP:Uridine) (URIK8), EC 2.7.1.48
   dGTP + Uridine => dGDP + H+ + UMP  (cytosol)
   Genes: A1UY_RS08830 or (WP_000808392.1 or A1UY_RS05420)

22. uridine kinase (dTTP:Uridine) (URIK9), EC 2.7.1.48
   dTTP + Uridine => dTDP + H+ + UMP  (cytosol)
   Genes: A1UY_RS08830 or (A1UY_RS05420 or WP_000808392.1)

23. yUMP synthetase (YUMPS), EC 4.2.1.70
   alpha-D-Ribose 5-phosphate + uracil <=> H2O + Pseudouridine 5-phosphate  (cytosol)
   Genes: (A1UY_RS07605 and A1UY_RS03630) or ((A1UY_RS06300 or WP_000079100.1) and A1UY_RS13175 and A1UY_RS12635 and A1UY_RS08270 and (A1UY_RS13420 or WP_000846343.1) and A1UY_RS18270)

Genes: 1182688.3.499_5.peg, 1182688.3.704_4.peg, 1182688.3.705_1.peg, 1182688.3.3421_19.peg, 1182688.3.1598_12.peg, 1182688.3.1719_6.peg, 1182688.3.1925_14.peg, 1182688.3.4321_13.peg, A1UY_RS08830, WP_001295424.1, WP_000808392.1, A1UY_RS05420, A1UY_RS07605, A1UY_RS03630, A1UY_RS06300, WP_000079100.1, A1UY_RS13175, A1UY_RS12635, A1UY_RS08270, A1UY_RS13420, WP_000846343.1, A1UY_RS18270